One subsystem of mitoMAP (StochasticBiology/MROs), a genome-scale metabolic model of Mus musculus: 4 reactions and 4 genes.

reaction | equation | compartment | EC | gene rule | PMID
Carbamoyl-phosphate synthase (glutamine-hydrolysing) | 2 ATP + L-Glutamine + H2O + HCO3- -> 2 ADP + Carbamoyl phosphate + L-Glutamate + 2 H + Orthophosphate | cytosol | 6.3.5.5 | Cad or ENSG00000084774 | -
Aspartate carbamoyltransferase | L-Aspartate + Carbamoyl phosphate <-> N-Carbamoyl-L-aspartate + H + Orthophosphate | cytosol | 2.1.3.2 | Cad or ENSG00000084774 | -
Dihydroorotase | (S)-Dihydroorotate + H2O <-> N-Carbamoyl-L-aspartate + H | cytosol | 3.5.2.3 | Cad or ENSG00000084774 | -
Dihydoorotic acid dehydrogenase (quinone10) | (S)-Dihydroorotate [cytosol] + Ubiquinone [mitochondrion] -> Orotate [cytosol] + Ubiquinol [mitochondrion] | several | - | Dhodh or ENSG00000102967 | -

Genes: Cad, ENSG00000084774, Dhodh, ENSG00000102967

Subsystem: Pyrimidine synthesis